# phospholipid biosynthesis CL(16:0/18:1(9Z)/16:0/18:1(9Z)) (PW001360)

Organism: Escherichia coli K-12 MG1655
Source: ECMDB

## Proteins
1-acyl-sn-glycerol-3-phosphate acyltransferase (plsC, b3018, P26647); Acyl carrier protein (acpP, b1094, P0A6A8); CDP-diacylglycerol--glycerol-3-phosphate 3-phosphatidyltransferase (pgsA, b1912, P0ABF8); CDP-diacylglycerol--serine O-phosphatidyltransferase (pssA, b2585, P23830); Cardiolipin synthase C (clsC, b1046, P75919); Glycerol-3-phosphate acyltransferase (plsB, b4041, P0A7A7); Glycerol-3-phosphate dehydrogenase [NAD(P)+] (gpsA, b3608, P0A6S7); Phosphatidate cytidylyltransferase (cdsA, b0175, P0ABG1); Phosphatidylglycerophosphatase A (pgpA, b0418, P18200); Phosphatidylglycerophosphatase B (pgpB, b1278, P0A924); Phosphatidylserine decarboxylase proenzyme (psd, b4160, P0A8K1)

## Metabolites
CDP-DG(16:0/18:1(9Z)); CDP-DG(19:1(9Z)/18:1(9Z)); CL(16:0/18:1(9Z)/16:0/18:1(9Z)); Carbon dioxide; Coenzyme A; Cytidine monophosphate; Cytidine triphosphate; DG(16:0/18:1(9Z)/0:0); DG(19:1(9Z)/18:1(9Z)/0:0); Dihydroxyacetone phosphate; Ethanolamine; Glycerol 3-phosphate; Hydrogen ion; L-Serine; LPA(18:1(9Z)/0:0); NADP; NADPH; Octadecenoyl-CoA (N-C18:1CoA); PE(18:1(9Z)/18:1(9Z)); PG(16:0/16:0); PGP(16:0/16:0); PGP(18:1(9Z)/18:1(9Z)); PS(18:1(9Z)/18:1(9Z)); PS(19:iso/18:1(9Z)); Phosphate; Pyrophosphate; Stearoyl-CoA; Water

## Reactions of these enzymes among the pathway's metabolites
1. Dihydroxyacetone phosphate + Hydrogen Ion + NADPH => NADP + Glycerol 3-phosphate; enzyme: Glycerol-3-phosphate dehydrogenase [NAD(P)+] (gpsA)
2. 2 DG(16:0/18:1(9Z)/0:0) + Cytidine triphosphate + Hydrogen Ion => 2 CDP-DG(16:0/18:1(9Z)) + Pyrophosphate; enzyme: Phosphatidate cytidylyltransferase (cdsA)
3. DG(19:1(9Z)/18:1(9Z)/0:0) + Hydrogen Ion + Cytidine triphosphate => Pyrophosphate + CDP-DG(19:1(9Z)/18:1(9Z)); enzyme: Phosphatidate cytidylyltransferase (cdsA)
4. CDP-DG(19:1(9Z)/18:1(9Z)) + Glycerol 3-phosphate => Hydrogen Ion + Cytidine monophosphate + PGP(18:1(9Z)/18:1(9Z)); enzyme: CDP-diacylglycerol--glycerol-3-phosphate 3-phosphatidyltransferase (pgsA)
5. CDP-DG(19:1(9Z)/18:1(9Z)) + Glycerol 3-phosphate => PGP(16:0/16:0) + Cytidine monophosphate + Hydrogen Ion; enzyme: CDP-diacylglycerol--glycerol-3-phosphate 3-phosphatidyltransferase (pgsA)
6. PGP(16:0/16:0) + Water => PG(16:0/16:0) + Phosphate; enzyme: Phosphatidylglycerophosphatase A (pgpA), Phosphatidylglycerophosphatase B (pgpB)
7. PS(18:1(9Z)/18:1(9Z)) + Hydrogen Ion => PE(18:1(9Z)/18:1(9Z)) + Carbon dioxide; enzyme: Phosphatidylserine decarboxylase proenzyme (psd)
8. PG(16:0/16:0) + PE(18:1(9Z)/18:1(9Z)) => CL(16:0/18:1(9Z)/16:0/18:1(9Z)) + Ethanolamine; enzyme: Cardiolipin synthase C (clsC)